Pantothenate and CoA biosynthesis in Bifidobacterium animalis (metagenomic species pangenome msp_0916)
Subsystem of Gut microbiome atlas model msp_0916, a genome-scale metabolic model of Bifidobacterium animalis (metagenomic species pangenome msp_0916). It holds 12 reactions.
The model file names no subsystems; reactions are grouped by the subsystem or pathway that their identifiers have in BiGG, VMH, KEGG or MetaCyc, so a group may be only a fragment of its pathway.

1. 2-Acetolactate pyruvate-lyase (carboxylating), EC 2.2.1.6, 4.1.3.18
   2 Pyruvate + H+ => CO2 + ALCTT  (cytosol)

2. 2,3-Dihydroxy-3-methylbutanoate:NADP+ oxidoreductase (isomerizing), EC 1.1.1.86
   NADPH + H+ + ALCTT => NADP + 2,3-Dihydroxy-isovalerate  (cytosol)

3. 2,3-Dihydroxy-3-methylbutanoate hydro-lyase, EC 4.2.1.9
   2,3-Dihydroxy-isovalerate => H2O + 3-Methyl-2-oxobutanoate  (cytosol)

4. 5,10-Methylenetetrahydrofolate:3-methyl-2-oxobutanoate, EC 2.1.2.11
   H2O + 3-Methyl-2-oxobutanoate + 5-10-Methylenetetrahydrofolate <=> Tetrahydrofolate + 2-Dehydropantoate  (cytosol)

5. (R)-Pantoate:NADP+ 2-oxidoreductase, EC 1.1.1.169
   NADPH + H+ + 2-Dehydropantoate => NADP + Pantoate  (cytosol)

6. ATP:pantothenate 4'-phosphotransferase, EC 2.7.1.33, 2.7.1.34
   ATP + Pantetheine => ADP + Phosphopantetheine  (cytosol)

7. ATP:pantetheine-4'-phosphate adenylyltransferase, EC 2.7.7.3
   ATP + Phosphopantetheine <=> PPi + Dephospho-CoA  (cytosol)

8. ATP:dephospho-CoA 3'-phosphotransferase, EC 2.7.1.24
   ATP + Dephospho-CoA => ADP + CoA  (cytosol)

9. ATP:pantothenate 4'-phosphotransferase, EC 2.7.1.33
   ATP + N-Pantothenoylcysteine <=> ADP + (R)-4'-Phosphopantothenoyl-L-cysteine  (cytosol)

10. N-[(R)-4'-Phosphopantothenoyl]-L-cysteine carboxy-lyase, EC 4.1.1.36
   H+ + (R)-4'-Phosphopantothenoyl-L-cysteine => CO2 + Phosphopantetheine  (cytosol)

11. CoA:apo-[acyl-carrier-protein] pantetheinephosphotransferase, EC 2.7.8.7
   CoA + apo-ACP => Adenosine 3-5-bisphosphate + ACP  (cytosol)

12. ATP:pantothenate 4'-phosphotransferase, EC 2.7.1.33
   ATP + PAN => ADP + 4-phosphopantothenate  (cytosol)